Metabolic pathways - Methylomarinum roseum (part 2 of 7)
KEGG pathway mech01100
Organism: Methylomarinum roseum (Prokaryotes > Bacteria > other Gammaproteobacteria > Methylomarinum)
Genes are placed on KEGG's reference pathway by orthology. The organism may not use every step.

## Lysine biosynthesis, succinyl-DAP pathway, aspartate => lysine (module M00016, complete in this genome)
(1) L-Aspartate <=> 4-Phospho-L-aspartate. ATP + L-Aspartate <=> ADP + 4-Phospho-L-aspartate (R00480, EC 2.7.2.4). Catalysed by aspartate kinase: Q9L42_005595, Q9L42_007070, Q9L42_008110.
(2) 4-Phospho-L-aspartate <=> L-Aspartate 4-semialdehyde. L-Aspartate 4-semialdehyde + Orthophosphate + NADP+ <=> 4-Phospho-L-aspartate + NADPH + H+ (R02291, EC 1.2.1.11). Catalysed by aspartate-semialdehyde dehydrogenase: Q9L42_019845.
(3) L-Aspartate 4-semialdehyde <=> (2S,4S)-4-Hydroxy-2,3,4,5-tetrahydrodipicolinate. L-Aspartate 4-semialdehyde + Pyruvate <=> (2S,4S)-4-Hydroxy-2,3,4,5-tetrahydrodipicolinate + H2O (R10147, EC 4.3.3.7). Catalysed by 4-hydroxy-tetrahydrodipicolinate synthase: dapA (Q9L42_012320).
(4) (2S,4S)-4-Hydroxy-2,3,4,5-tetrahydrodipicolinate <=> 2,3,4,5-Tetrahydrodipicolinate. 2,3,4,5-Tetrahydrodipicolinate + NAD+ + H2O <=> (2S,4S)-4-Hydroxy-2,3,4,5-tetrahydrodipicolinate + NADH + H+ (R04198, EC 1.17.1.8). Catalysed by 4-hydroxy-tetrahydrodipicolinate reductase: dapB (Q9L42_017365). Alternatively: 2,3,4,5-Tetrahydrodipicolinate + NADP+ + H2O <=> (2S,4S)-4-Hydroxy-2,3,4,5-tetrahydrodipicolinate + NADPH + H+ (R04199, EC 1.17.1.8). Catalysed by 4-hydroxy-tetrahydrodipicolinate reductase: dapB.
(5) 2,3,4,5-Tetrahydrodipicolinate <=> N-Succinyl-2-L-amino-6-oxoheptanedioate. Succinyl-CoA + 2,3,4,5-Tetrahydrodipicolinate + H2O <=> CoA + N-Succinyl-2-L-amino-6-oxoheptanedioate (R04365, EC 2.3.1.117). Catalysed by 2,3,4,5-tetrahydropyridine-2,6-dicarboxylate N-succinyltransferase: dapD (Q9L42_009065).
(6) N-Succinyl-2-L-amino-6-oxoheptanedioate <=> N-Succinyl-LL-2,6-diaminoheptanedioate. N-Succinyl-LL-2,6-diaminoheptanedioate + 2-Oxoglutarate <=> N-Succinyl-2-L-amino-6-oxoheptanedioate + L-Glutamate (R04475, EC 2.6.1.17). Catalysed by acetylornithine/N-succinyldiaminopimelate aminotransferase: Q9L42_015915; N-succinyldiaminopimelate aminotransferase: dapC (Q9L42_009070).
(7) N-Succinyl-LL-2,6-diaminoheptanedioate <=> LL-2,6-Diaminoheptanedioate. N-Succinyl-LL-2,6-diaminoheptanedioate + H2O <=> Succinate + LL-2,6-Diaminoheptanedioate (R02734, EC 3.5.1.18). Catalysed by succinyl-diaminopimelate desuccinylase: dapE (Q9L42_009050).
(8) LL-2,6-Diaminoheptanedioate <=> meso-2,6-Diaminoheptanedioate (R02735, EC 5.1.1.7). Catalysed by diaminopimelate epimerase: dapF (Q9L42_002035).
(9) meso-2,6-Diaminoheptanedioate <=> L-Lysine. meso-2,6-Diaminoheptanedioate <=> L-Lysine + CO2 (R00451, EC 4.1.1.20). Catalysed by diaminopimelate decarboxylase: lysA (Q9L42_002030).

## Cobalamin biosynthesis, cobyrinate a,c-diamide => cobalamin (module M00122, complete in this genome)
(1) Cob(II)yrinate a,c diamide <=> Adenosyl cobyrinate a,c diamide. 2 ATP + 2 Cob(II)yrinate a,c diamide + [Reduced NADPH---hemoprotein reductase] <=> 2 Triphosphate + 2 Adenosyl cobyrinate a,c diamide + [Oxidized NADPH---hemoprotein reductase] (R12184, EC 2.5.1.17). Catalysed by cob(I)alamin adenosyltransferase: cobO (Q9L42_018820).
(2) Adenosyl cobyrinate a,c diamide <=> Adenosyl cobyrinate hexaamide. Adenosyl cobyrinate a,c diamide + 4 L-Glutamine + 4 ATP + 4 H2O <=> Adenosyl cobyrinate hexaamide + 4 L-Glutamate + 4 Orthophosphate + 4 ADP (R05225, EC 6.3.5.10). Catalysed by adenosylcobyric acid synthase: Q9L42_002165.
(3) Adenosyl cobyrinate hexaamide <=> Adenosyl cobinamide. ATP + Adenosyl cobyrinate hexaamide + (R)-1-Aminopropan-2-ol <=> ADP + Orthophosphate + Adenosyl cobinamide (R07302, EC 6.3.1.10). Catalysed by cobalamin biosynthesis protein CobC: cobD (Q9L42_002175); adenosylcobinamide-phosphate synthase: cbiB (Q9L42_002170).
(4) Adenosyl cobinamide <=> Adenosyl cobinamide phosphate. Adenosyl cobinamide + ATP <=> Adenosyl cobinamide phosphate + ADP (R05221, EC 2.7.1.156). Catalysed by adenosylcobinamide kinase / adenosylcobinamide-phosphate guanylyltransferase: cobU (Q9L42_002225). Alternatively: Adenosyl cobinamide + GTP <=> Adenosyl cobinamide phosphate + GDP (R06558, EC 2.7.1.156). Catalysed by adenosylcobinamide kinase / adenosylcobinamide-phosphate guanylyltransferase: cobU.
- Alternative to steps 3-4: Adenosyl cobyrinate hexaamide <=> Adenosyl cobinamide phosphate. Adenosyl cobyrinate hexaamide + D-1-Aminopropan-2-ol O-phosphate + ATP <=> Adenosyl cobinamide phosphate + ADP + Orthophosphate (R06529, EC 6.3.1.10). Catalysed by cobalamin biosynthesis protein CobC: cobD; adenosylcobinamide-phosphate synthase: cbiB.
(5) Adenosyl cobinamide phosphate <=> Adenosine-GDP-cobinamide. Adenosyl cobinamide phosphate + GTP <=> Adenosine-GDP-cobinamide + Diphosphate (R05222, EC 2.7.7.62). Catalysed by adenosylcobinamide kinase / adenosylcobinamide-phosphate guanylyltransferase: cobU.
(6) New starting compound: Dimethylbenzimidazole <=> N1-(5-Phospho-alpha-D-ribosyl)-5,6-dimethylbenzimidazole. Nicotinate D-ribonucleotide + Dimethylbenzimidazole <=> Nicotinate + N1-(5-Phospho-alpha-D-ribosyl)-5,6-dimethylbenzimidazole + H+ (R04148, EC 2.4.2.21). Catalysed by nicotinate-nucleotide--dimethylbenzimidazole phosphoribosyltransferase: cobT (Q9L42_002220).
(7) N1-(5-Phospho-alpha-D-ribosyl)-5,6-dimethylbenzimidazole <=> alpha-Ribazole. N1-(5-Phospho-alpha-D-ribosyl)-5,6-dimethylbenzimidazole + H2O <=> alpha-Ribazole + Orthophosphate (R04594, EC 3.1.3.73). Catalysed by alpha-ribazole phosphatase: cobC (Q9L42_005975).
(8) Adenosine-GDP-cobinamide + alpha-Ribazole <=> Cobamide coenzyme. Cobamide coenzyme + GMP <=> Adenosine-GDP-cobinamide + alpha-Ribazole (R05223, EC 2.7.8.26). Catalysed by adenosylcobinamide-GDP ribazoletransferase: Q9L42_002210.

## Pimeloyl-ACP biosynthesis, BioC-BioH pathway, malonyl-ACP => pimeloyl-ACP (module M00572, complete in this genome)
(1) Malonyl-[acyl-carrier protein] <=> Malonyl-[acp] methyl ester. S-Adenosyl-L-methionine + Malonyl-[acyl-carrier protein] <=> S-Adenosyl-L-homocysteine + Malonyl-[acp] methyl ester (R09543, EC 2.1.1.197). Catalysed by malonyl-CoA O-methyltransferase: bioC (Q9L42_010360).
(2) Malonyl-[acp] methyl ester <=> 3-Ketoglutaryl-[acp] methyl ester. Malonyl-[acp] methyl ester + Malonyl-[acyl-carrier protein] <=> 3-Ketoglutaryl-[acp] methyl ester + CO2 + Acyl-carrier protein (R10115, EC 2.3.1.179, 2.3.1.41). Catalysed by 3-oxoacyl-[acyl-carrier-protein] synthase I: Q9L42_005745, fabB; 3-oxoacyl-[acyl-carrier-protein] synthase II: Q9L42_005760, fabF.
(3) 3-Ketoglutaryl-[acp] methyl ester <=> 3-Hydroxyglutaryl-[acp] methyl ester. 3-Ketoglutaryl-[acp] methyl ester + NADPH + H+ <=> 3-Hydroxyglutaryl-[acp] methyl ester + NADP+ (R10116, EC 1.1.1.100). Catalysed by 3-oxoacyl-[acyl-carrier protein] reductase: fabG.
(4) 3-Hydroxyglutaryl-[acp] methyl ester <=> Enoylglutaryl-[acp] methyl ester. 3-Hydroxyglutaryl-[acp] methyl ester <=> Enoylglutaryl-[acp] methyl ester + H2O (R10117, EC 4.2.1.59). Catalysed by 3-hydroxyacyl-[acyl-carrier-protein] dehydratase: fabZ.
(5) Enoylglutaryl-[acp] methyl ester <=> Glutaryl-[acp] methyl ester. Enoylglutaryl-[acp] methyl ester + NADPH + H+ <=> Glutaryl-[acp] methyl ester + NADP+ (R10118, EC 1.3.1.10). Catalysed by enoyl-[acyl-carrier protein] reductase I: Q9L42_007995.
(6) Glutaryl-[acp] methyl ester <=> 3-Ketopimeloyl-[acp] methyl ester. Glutaryl-[acp] methyl ester + Malonyl-[acyl-carrier protein] <=> 3-Ketopimeloyl-[acp] methyl ester + CO2 + Acyl-carrier protein (R10119, EC 2.3.1.179, 2.3.1.41). Catalysed by 3-oxoacyl-[acyl-carrier-protein] synthase I: Q9L42_005745, fabB; 3-oxoacyl-[acyl-carrier-protein] synthase II: Q9L42_005760, fabF.
(7) 3-Ketopimeloyl-[acp] methyl ester <=> 3-Hydroxypimeloyl-[acp] methyl ester. 3-Ketopimeloyl-[acp] methyl ester + NADPH + H+ <=> 3-Hydroxypimeloyl-[acp] methyl ester + NADP+ (R10120, EC 1.1.1.100). Catalysed by 3-oxoacyl-[acyl-carrier protein] reductase: fabG.
(8) 3-Hydroxypimeloyl-[acp] methyl ester <=> Enoylpimeloyl-[acp] methyl ester. 3-Hydroxypimeloyl-[acp] methyl ester <=> Enoylpimeloyl-[acp] methyl ester + H2O (R10121, EC 4.2.1.59). Catalysed by 3-hydroxyacyl-[acyl-carrier-protein] dehydratase: fabZ.
(9) Enoylpimeloyl-[acp] methyl ester <=> Pimeloyl-[acyl-carrier protein] methyl ester. Enoylpimeloyl-[acp] methyl ester + NADPH + H+ <=> Pimeloyl-[acyl-carrier protein] methyl ester + NADP+ (R10122, EC 1.3.1.10). Catalysed by enoyl-[acyl-carrier protein] reductase I: Q9L42_007995.
(10) Pimeloyl-[acyl-carrier protein] methyl ester <=> Pimeloyl-[acyl-carrier protein]. Pimeloyl-[acyl-carrier protein] methyl ester + H2O <=> Pimeloyl-[acyl-carrier protein] + Methanol (R09725, EC 3.1.1.85). Catalysed by pimeloyl-[acyl-carrier protein] methyl ester esterase: bioH (Q9L42_010355).

## Siroheme biosynthesis, glutamyl-tRNA => siroheme (module M00846, complete in this genome)
(1) L-Glutamyl-tRNA(Glu) <=> (S)-4-Amino-5-oxopentanoate. Reaction R04109 (hemA), as in step 2 of module M00121.
(2) (S)-4-Amino-5-oxopentanoate <=> 5-Aminolevulinate. Reaction R02272 (hemL), as in step 3 of module M00121.
(3) 5-Aminolevulinate <=> Porphobilinogen. Reaction R00036 (hemB), as in step 4 of module M00121.
(4) Porphobilinogen <=> Hydroxymethylbilane. Reaction R00084 (hemC), as in step 5 of module M00121.
(5) Hydroxymethylbilane <=> Uroporphyrinogen III. Reaction R03165 (Q9L42_007230, Q9L42_007235), as in step 6 of module M00121.
(6) Uroporphyrinogen III <=> Precorrin 2. 2 S-Adenosyl-L-methionine + Uroporphyrinogen III <=> 2 S-Adenosyl-L-homocysteine + Precorrin 2 (R03194, EC 2.1.1.107). Catalysed by uroporphyrin-III C-methyltransferase / precorrin-2 dehydrogenase / sirohydrochlorin ferrochelatase: cysG (Q9L42_016010); uroporphyrinogen III methyltransferase / synthase: Q9L42_007235.
(7) Precorrin 2 <=> Sirohydrochlorin. Precorrin 2 + NAD+ <=> Sirohydrochlorin + NADH + H+ (R03947, EC 1.3.1.76). Catalysed by uroporphyrin-III C-methyltransferase / precorrin-2 dehydrogenase / sirohydrochlorin ferrochelatase: cysG.
(8) Sirohydrochlorin <=> Siroheme. Siroheme + 2 H+ <=> Fe2+ + Sirohydrochlorin (R02864, EC 4.99.1.4). Catalysed by uroporphyrin-III C-methyltransferase / precorrin-2 dehydrogenase / sirohydrochlorin ferrochelatase: cysG.

## PreQ1 biosynthesis, GTP => 7-Aminomethyl-7-deazaguanine (module M00988, complete in this genome)
(1) GTP <=> Formamidopyrimidine nucleoside triphosphate. Reaction R00428 (folE), as in step 1 of module M00126.
(2) Formamidopyrimidine nucleoside triphosphate <=> 2,5-Diaminopyrimidine nucleoside triphosphate. Reaction R05046 (folE), as in step 2 of module M00126.
(3) 2,5-Diaminopyrimidine nucleoside triphosphate <=> 2,5-Diamino-6-(5'-triphosphoryl-3',4'-trihydroxy-2'-oxopentyl)-amino-4-oxopyrimidine. Reaction R05048 (folE), as in step 3 of module M00126.
(4) 2,5-Diamino-6-(5'-triphosphoryl-3',4'-trihydroxy-2'-oxopentyl)-amino-4-oxopyrimidine <=> 7,8-Dihydroneopterin 3'-triphosphate. Reaction R04639 (folE), as in step 4 of module M00126.
(5) 7,8-Dihydroneopterin 3'-triphosphate <=> 6-Carboxy-5,6,7,8-tetrahydropterin. 7,8-Dihydroneopterin 3'-triphosphate + H2O <=> 6-Carboxy-5,6,7,8-tetrahydropterin + Acetaldehyde + Triphosphate (R09959, EC 4.1.2.50). Catalysed by 6-pyruvoyltetrahydropterin/6-carboxytetrahydropterin synthase: Q9L42_007940.
(6) 6-Carboxy-5,6,7,8-tetrahydropterin <=> 7-Carboxy-7-carbaguanine. 6-Carboxy-5,6,7,8-tetrahydropterin <=> 7-Carboxy-7-carbaguanine + Ammonia (R10002, EC 4.3.99.3). Catalysed by 7-carboxy-7-deazaguanine synthase: queE (Q9L42_019555).
(7) 7-Carboxy-7-carbaguanine <=> 7-Cyano-7-carbaguanine. 2 ATP + Ammonia + 7-Carboxy-7-carbaguanine <=> 2 AMP + 2 Diphosphate + 7-Cyano-7-carbaguanine (R09978, EC 6.3.4.20). Catalysed by 7-cyano-7-deazaguanine synthase: queC (Q9L42_019550).
(8) 7-Cyano-7-carbaguanine <=> 7-Aminomethyl-7-carbaguanine. 7-Aminomethyl-7-carbaguanine + 2 NADP+ <=> 7-Cyano-7-carbaguanine + 2 NADPH + 2 H+ (R07605, EC 1.7.1.13). Catalysed by 7-cyano-7-deazaguanine reductase: queF (Q9L42_016580).

## Shikimate pathway, phosphoenolpyruvate + erythrose-4P => chorismate (module M00022, complete in this genome)
(1) Phosphoenolpyruvate + D-Erythrose 4-phosphate <=> 2-Dehydro-3-deoxy-D-arabino-heptonate 7-phosphate. Phosphoenolpyruvate + D-Erythrose 4-phosphate + H2O <=> 2-Dehydro-3-deoxy-D-arabino-heptonate 7-phosphate + Orthophosphate (R01826, EC 2.5.1.54). Catalysed by 3-deoxy-7-phosphoheptulonate synthase: aroG (Q9L42_003730).
(2) 2-Dehydro-3-deoxy-D-arabino-heptonate 7-phosphate <=> 3-Dehydroquinate. 2-Dehydro-3-deoxy-D-arabino-heptonate 7-phosphate <=> 3-Dehydroquinate + Orthophosphate (R03083, EC 4.2.3.4). Catalysed by 3-dehydroquinate synthase: aroB (Q9L42_006530).
(3) 3-Dehydroquinate <=> 3-Dehydroshikimate. 3-Dehydroquinate <=> 3-Dehydroshikimate + H2O (R03084, EC 4.2.1.10). Catalysed by 3-dehydroquinate dehydratase II: aroQ (Q9L42_005895).
(4) 3-Dehydroshikimate <=> Shikimate. Shikimate + NADP+ <=> 3-Dehydroshikimate + NADPH + H+ (R02413, EC 1.1.1.25). Catalysed by shikimate dehydrogenase: aroE (Q9L42_007275).
(5) Shikimate <=> Shikimate 3-phosphate. ATP + Shikimate <=> ADP + Shikimate 3-phosphate (R02412, EC 2.7.1.71). Catalysed by shikimate kinase: aroK (Q9L42_006525).
(6) Shikimate 3-phosphate <=> 5-O-(1-Carboxyvinyl)-3-phosphoshikimate. Phosphoenolpyruvate + Shikimate 3-phosphate <=> Orthophosphate + 5-O-(1-Carboxyvinyl)-3-phosphoshikimate (R03460, EC 2.5.1.19). Catalysed by 3-phosphoshikimate 1-carboxyvinyltransferase: aroA (Q9L42_015440).
(7) 5-O-(1-Carboxyvinyl)-3-phosphoshikimate <=> Chorismate. 5-O-(1-Carboxyvinyl)-3-phosphoshikimate <=> Chorismate + Orthophosphate (R01714, EC 4.2.3.5). Catalysed by chorismate synthase: aroC (Q9L42_013135).

## UDP-MurNAc biosynthesis, Fru-6P => UDP-MurNAc (module M00995, complete in this genome)
(1) D-Fructose 6-phosphate <=> D-Glucosamine 6-phosphate. L-Glutamine + D-Fructose 6-phosphate <=> L-Glutamate + D-Glucosamine 6-phosphate (R00768, EC 2.6.1.16). Catalysed by glutamine---fructose-6-phosphate transaminase (isomerizing): glmS (Q9L42_003935).
(2) D-Glucosamine 6-phosphate <=> alpha-D-Glucosamine 1-phosphate. alpha-D-Glucosamine 1-phosphate <=> D-Glucosamine 6-phosphate (R02060, EC 5.4.2.10). Catalysed by phosphoglucosamine mutase: glmM (Q9L42_017330).
(3) alpha-D-Glucosamine 1-phosphate <=> N-Acetyl-alpha-D-glucosamine 1-phosphate. Acetyl-CoA + alpha-D-Glucosamine 1-phosphate <=> CoA + N-Acetyl-alpha-D-glucosamine 1-phosphate (R05332, EC 2.3.1.157). Catalysed by bifunctional UDP-N-acetylglucosamine pyrophosphorylase / glucosamine-1-phosphate N-acetyltransferase: glmU (Q9L42_003930).
(4) N-Acetyl-alpha-D-glucosamine 1-phosphate <=> UDP-N-acetyl-alpha-D-glucosamine. UTP + N-Acetyl-alpha-D-glucosamine 1-phosphate <=> Diphosphate + UDP-N-acetyl-alpha-D-glucosamine (R00416, EC 2.7.7.23). Catalysed by bifunctional UDP-N-acetylglucosamine pyrophosphorylase / glucosamine-1-phosphate N-acetyltransferase: glmU.
(5) UDP-N-acetyl-alpha-D-glucosamine <=> UDP-N-acetyl-3-(1-carboxyvinyl)-D-glucosamine. Phosphoenolpyruvate + UDP-N-acetyl-alpha-D-glucosamine <=> UDP-N-acetyl-3-(1-carboxyvinyl)-D-glucosamine + Orthophosphate (R00660, EC 2.5.1.7). Catalysed by UDP-N-acetylglucosamine 1-carboxyvinyltransferase: murA (Q9L42_007350).
(6) UDP-N-acetyl-3-(1-carboxyvinyl)-D-glucosamine <=> UDP-N-acetylmuramate. UDP-N-acetylmuramate + NAD+ <=> UDP-N-acetyl-3-(1-carboxyvinyl)-D-glucosamine + NADH + H+ (R03191, EC 1.3.1.98). Catalysed by UDP-N-acetylmuramate dehydrogenase: murB (Q9L42_006350). Alternatively: UDP-N-acetylmuramate + NADP+ <=> UDP-N-acetyl-3-(1-carboxyvinyl)-D-glucosamine + NADPH + H+ (R03192, EC 1.3.1.98). Catalysed by UDP-N-acetylmuramate dehydrogenase: murB.

## Tryptophan biosynthesis, chorismate => tryptophan (module M00023, complete in this genome)
(1) Chorismate <=> Anthranilate. Chorismate + Ammonia <=> Anthranilate + Pyruvate + H2O (R00985, EC 4.1.3.27). Catalysed by anthranilate synthase component I: trpE (Q9L42_003375); anthranilate synthase component II: Q9L42_003370. Alternatively: Chorismate + L-Glutamine <=> Anthranilate + Pyruvate + L-Glutamate (R00986, EC 4.1.3.27). Catalysed by anthranilate synthase component I: trpE; anthranilate synthase component II: Q9L42_003370.
(2) Anthranilate <=> N-(5-Phospho-D-ribosyl)anthranilate. N-(5-Phospho-D-ribosyl)anthranilate + Diphosphate <=> Anthranilate + 5-Phospho-alpha-D-ribose 1-diphosphate (R01073, EC 2.4.2.18). Catalysed by anthranilate phosphoribosyltransferase: trpD (Q9L42_003365).
(3) N-(5-Phospho-D-ribosyl)anthranilate <=> 1-(2-Carboxyphenylamino)-1-deoxy-D-ribulose 5-phosphate (R03509, EC 5.3.1.24). Catalysed by phosphoribosylanthranilate isomerase: Q9L42_011665.
(4) 1-(2-Carboxyphenylamino)-1-deoxy-D-ribulose 5-phosphate <=> Indoleglycerol phosphate. 1-(2-Carboxyphenylamino)-1-deoxy-D-ribulose 5-phosphate <=> Indoleglycerol phosphate + CO2 + H2O (R03508, EC 4.1.1.48). Catalysed by indole-3-glycerol phosphate synthase: trpC (Q9L42_003360).
(5) Indoleglycerol phosphate <=> L-Tryptophan. L-Serine + Indoleglycerol phosphate <=> L-Tryptophan + D-Glyceraldehyde 3-phosphate + H2O (R02722, EC 4.2.1.20). Catalysed by tryptophan synthase alpha chain: trpA (Q9L42_011675); tryptophan synthase beta chain: trpB (Q9L42_011670).

## Glycolysis, core module involving three-carbon compounds (module M00002, complete in this genome)
(1) Glycerone phosphate <=> D-Glyceraldehyde 3-phosphate. D-Glyceraldehyde 3-phosphate <=> Glycerone phosphate (R01015, EC 5.3.1.1). Catalysed by triosephosphate isomerase (TIM): tpiA (Q9L42_017325).
(2) D-Glyceraldehyde 3-phosphate <=> 3-Phospho-D-glyceroyl phosphate. D-Glyceraldehyde 3-phosphate + Orthophosphate + NAD+ <=> 3-Phospho-D-glyceroyl phosphate + NADH + H+ (R01061, EC 1.2.1.12). Catalysed by glyceraldehyde 3-phosphate dehydrogenase (phosphorylating): gap (Q9L42_005950).
(3) 3-Phospho-D-glyceroyl phosphate <=> 3-Phospho-D-glycerate. ATP + 3-Phospho-D-glycerate <=> ADP + 3-Phospho-D-glyceroyl phosphate (R01512, EC 2.7.2.3). Catalysed by phosphoglycerate kinase: Q9L42_007100.
(4) 3-Phospho-D-glycerate <=> 2-Phospho-D-glycerate. 2-Phospho-D-glycerate <=> 3-Phospho-D-glycerate (R01518, EC 5.4.2.12). Catalysed by 2,3-bisphosphoglycerate-independent phosphoglycerate mutase: gpmI (Q9L42_006445).
(5) 2-Phospho-D-glycerate <=> Phosphoenolpyruvate. 2-Phospho-D-glycerate <=> Phosphoenolpyruvate + H2O (R00658, EC 4.2.1.11). Catalysed by enolase 1/2/3: eno (Q9L42_010095).
(6) Phosphoenolpyruvate <=> Pyruvate. ATP + Pyruvate <=> ADP + Phosphoenolpyruvate (R00200, EC 2.7.1.40). Catalysed by pyruvate kinase: pyk (Q9L42_005945).

## Threonine biosynthesis, aspartate => homoserine => threonine (module M00018, complete in this genome)
(1) L-Aspartate <=> 4-Phospho-L-aspartate. Reaction R00480 (Q9L42_005595, Q9L42_007070, Q9L42_008110), as in step 1 of module M00016.
(2) 4-Phospho-L-aspartate <=> L-Aspartate 4-semialdehyde. Reaction R02291 (Q9L42_019845), as in step 2 of module M00016.
(3) L-Aspartate 4-semialdehyde <=> L-Homoserine. L-Homoserine + NAD+ <=> L-Aspartate 4-semialdehyde + NADH + H+ (R01773, EC 1.1.1.3). Catalysed by homoserine dehydrogenase: Q9L42_013175. Alternatively: L-Homoserine + NADP+ <=> L-Aspartate 4-semialdehyde + NADPH + H+ (R01775, EC 1.1.1.3). Catalysed by homoserine dehydrogenase: Q9L42_013175.
(4) L-Homoserine <=> O-Phospho-L-homoserine. ATP + L-Homoserine <=> ADP + O-Phospho-L-homoserine (R01771, EC 2.7.1.39). Catalysed by homoserine kinase type II: Q9L42_004985.
(5) O-Phospho-L-homoserine <=> L-Threonine. O-Phospho-L-homoserine + H2O <=> L-Threonine + Orthophosphate (R01466, EC 4.2.3.1). Catalysed by threonine synthase: thrC (Q9L42_013180).

## Trehalose biosynthesis, D-glucose-1P => trehalose (module M00565, complete in this genome)
(1) D-Glucose 1-phosphate <=> ADP-glucose. ATP + D-Glucose 1-phosphate <=> Diphosphate + ADP-glucose (R00948, EC 2.7.7.27). Catalysed by glucose-1-phosphate adenylyltransferase: glgC (Q9L42_019110).
(2) ADP-glucose <=> Amylose. ADP-glucose + Amylose <=> ADP + Amylose (R02421, EC 2.4.1.21). Catalysed by starch synthase: glgA (Q9L42_019120).
(3) Amylose <=> Starch (R02110, EC 2.4.1.18). Catalysed by 1,4-alpha-glucan branching enzyme: glgB (Q9L42_019115); 1,4-alpha-glucan branching enzyme: Q9L42_009270.
(4) Starch <=> Maltodextrin. Starch + n H2O <=> (n+1) Maltodextrin (R11261, EC 3.2.1.68). Catalysed by isoamylase: glgX (Q9L42_009260).
(5) Maltodextrin <=> 1-alpha-D-[(1->4)-alpha-D-Glucosyl](n-1)-alpha-D-glucopyranoside (R01824, EC 5.4.99.15). Catalysed by (1->4)-alpha-D-glucan 1-alpha-D-glucosylmutase: treY (Q9L42_018190).
(6) 1-alpha-D-[(1->4)-alpha-D-Glucosyl](n-1)-alpha-D-glucopyranoside <=> alpha,alpha-Trehalose. 1-alpha-D-[(1->4)-alpha-D-Glucosyl](n-1)-alpha-D-glucopyranoside + H2O <=> alpha,alpha-Trehalose + Maltodextrin (R11256, EC 3.2.1.141). Catalysed by maltooligosyltrehalose trehalohydrolase: treZ (Q9L42_018185).

## Ornithine biosynthesis, glutamate => ornithine (module M00028, complete in this genome)
(1) L-Glutamate <=> N-Acetyl-L-glutamate. Acetyl-CoA + L-Glutamate <=> CoA + N-Acetyl-L-glutamate (R00259, EC 2.3.1.1). Catalysed by glutamate N-acetyltransferase / amino-acid N-acetyltransferase: argJ (Q9L42_006695); amino-acid N-acetyltransferase: argA (Q9L42_015935).
(2) N-Acetyl-L-glutamate <=> N-Acetyl-L-glutamate 5-phosphate. ATP + N-Acetyl-L-glutamate <=> ADP + N-Acetyl-L-glutamate 5-phosphate (R02649, EC 2.7.2.8). Catalysed by acetylglutamate kinase: argB (Q9L42_006060).
(3) N-Acetyl-L-glutamate 5-phosphate <=> N-Acetyl-L-glutamate 5-semialdehyde. N-Acetyl-L-glutamate 5-semialdehyde + Orthophosphate + NADP+ <=> N-Acetyl-L-glutamate 5-phosphate + NADPH + H+ (R03443, EC 1.2.1.38). Catalysed by N-acetyl-gamma-glutamyl-phosphate reductase: argC (Q9L42_000420).
(4) N-Acetyl-L-glutamate 5-semialdehyde <=> N-Acetylornithine. N-Acetylornithine + 2-Oxoglutarate <=> N-Acetyl-L-glutamate 5-semialdehyde + L-Glutamate (R02283, EC 2.6.1.11). Catalysed by acetylornithine/N-succinyldiaminopimelate aminotransferase: Q9L42_015915.
(5) N-Acetylornithine <=> L-Ornithine. N-Acetylornithine + L-Glutamate <=> L-Ornithine + N-Acetyl-L-glutamate (R02282, EC 2.3.1.35). Catalysed by glutamate N-acetyltransferase / amino-acid N-acetyltransferase: argJ.

## Guanine ribonucleotide biosynthesis, IMP => GDP,GTP (module M00050, complete in this genome)
(1) IMP <=> Xanthosine 5'-phosphate. IMP + NAD+ + H2O <=> Xanthosine 5'-phosphate + NADH + H+ (R01130, EC 1.1.1.205). Catalysed by IMP dehydrogenase: guaB (Q9L42_002670).
(2) Xanthosine 5'-phosphate <=> GMP. ATP + Xanthosine 5'-phosphate + Ammonia <=> AMP + Diphosphate + GMP (R01230, EC 6.3.5.2). Catalysed by GMP synthase (glutamine-hydrolysing): guaA (Q9L42_002665). Alternatively: ATP + Xanthosine 5'-phosphate + L-Glutamine + H2O <=> AMP + Diphosphate + GMP + L-Glutamate (R01231, EC 6.3.5.2). Catalysed by GMP synthase (glutamine-hydrolysing): guaA.
(3) GMP <=> GDP. ATP + GMP <=> ADP + GDP (R00332, EC 2.7.4.8). Catalysed by guanylate kinase: gmk (Q9L42_004305).
(4) GDP <=> GTP. ATP + GDP <=> ADP + GTP (R00330, EC 2.7.4.6). Catalysed by nucleoside-diphosphate kinase: ndk (Q9L42_020045).

## Pyrimidine ribonucleotide biosynthesis, UMP => UDP/UTP,CDP/CTP (module M00052, complete in this genome)
(1) UMP <=> UDP. ATP + UMP <=> ADP + UDP (R00158, EC 2.7.4.22). Catalysed by uridylate kinase: pyrH (Q9L42_011115).
(2) UDP <=> UTP. ATP + UDP <=> ADP + UTP (R00156, EC 2.7.4.6). Catalysed by nucleoside-diphosphate kinase: ndk.
(3) UTP <=> CTP. ATP + UTP + Ammonia <=> ADP + Orthophosphate + CTP (R00571, EC 6.3.4.2). Catalysed by CTP synthase: Q9L42_010085. Alternatively: ATP + UTP + L-Glutamine + H2O <=> ADP + Orthophosphate + CTP + L-Glutamate (R00573, EC 6.3.4.2). Catalysed by CTP synthase: Q9L42_010085.
(4) CTP <=> CDP. ATP + CDP <=> ADP + CTP (R00570, EC 2.7.4.6). Catalysed by nucleoside-diphosphate kinase: ndk.

## Ectoine biosynthesis, aspartate => ectoine (module M00033, complete in this genome)
(1) L-Aspartate <=> 4-Phospho-L-aspartate. Reaction R00480 (Q9L42_005595, Q9L42_007070, Q9L42_008110), as in step 1 of module M00016.
(2) 4-Phospho-L-aspartate <=> L-Aspartate 4-semialdehyde. Reaction R02291 (Q9L42_019845), as in step 2 of module M00016.
(3) L-Aspartate 4-semialdehyde <=> L-2,4-Diaminobutanoate. L-Glutamate + L-Aspartate 4-semialdehyde <=> 2-Oxoglutarate + L-2,4-Diaminobutanoate (R06977, EC 2.6.1.76). Catalysed by diaminobutyrate-2-oxoglutarate transaminase: ectB (Q9L42_005590), ectB (Q9L42_007050), Q9L42_007585, Q9L42_007755.
(4) L-2,4-Diaminobutanoate <=> N(gamma)-Acetyldiaminobutyrate. L-2,4-Diaminobutanoate + Acetyl-CoA <=> N(gamma)-Acetyldiaminobutyrate + CoA (R06978, EC 2.3.1.178). Catalysed by L-2,4-diaminobutyric acid acetyltransferase: ectA (Q9L42_005585), ectA (Q9L42_007045).
(5) N(gamma)-Acetyldiaminobutyrate <=> Ectoine. N(gamma)-Acetyldiaminobutyrate <=> H2O + Ectoine (R06979, EC 4.2.1.108). Catalysed by L-ectoine synthase: Q9L42_007055.

## ADP-LDmanHep biosynthesis, sedoheptulose-7P => ADP-LDmanHep (module M00064, complete in this genome)
(1) Sedoheptulose 7-phosphate <=> D-glycero-beta-D-manno-Heptose 7-phosphate (R05645, EC 5.3.1.28). Catalysed by D-sedoheptulose 7-phosphate isomerase: Q9L42_006270.
(2) D-glycero-beta-D-manno-Heptose 7-phosphate <=> D-glycero-beta-D-manno-Heptose 1,7-bisphosphate. ATP + D-glycero-beta-D-manno-Heptose 7-phosphate <=> ADP + D-glycero-beta-D-manno-Heptose 1,7-bisphosphate (R05646, EC 2.7.1.167). Catalysed by D-beta-D-heptose 7-phosphate kinase / D-beta-D-heptose 1-phosphate adenosyltransferase: hldE (Q9L42_001425).
(3) D-glycero-beta-D-manno-Heptose 1,7-bisphosphate <=> D-glycero-beta-D-manno-Heptose 1-phosphate. D-glycero-beta-D-manno-Heptose 1,7-bisphosphate + H2O <=> D-glycero-beta-D-manno-Heptose 1-phosphate + Orthophosphate (R05647, EC 3.1.3.82). Catalysed by D-glycero-D-manno-heptose 1,7-bisphosphate phosphatase: gmhB (Q9L42_006590).
(4) D-glycero-beta-D-manno-Heptose 1-phosphate <=> ADP-D-glycero-beta-D-manno-heptose. ATP + D-glycero-beta-D-manno-Heptose 1-phosphate <=> Diphosphate + ADP-D-glycero-beta-D-manno-heptose (R05644, EC 2.7.7.70). Catalysed by D-beta-D-heptose 7-phosphate kinase / D-beta-D-heptose 1-phosphate adenosyltransferase: hldE.
(5) ADP-D-glycero-beta-D-manno-heptose <=> ADP-L-glycero-beta-D-manno-heptose (R05176, EC 5.1.3.20). Catalysed by ADP-L-glycero-D-manno-heptose 6-epimerase: rfaD (Q9L42_018485).

## NAD biosynthesis, aspartate => quinolinate => NAD (module M00115, complete in this genome)
(1) L-Aspartate <=> Iminoaspartate. L-Aspartate + Oxygen <=> Iminoaspartate + Hydrogen peroxide (R00481, EC 1.4.3.16). Catalysed by L-aspartate oxidase: nadB (Q9L42_017155).
(2) Iminoaspartate <=> Quinolinate. Quinolinate + 2 H2O + Orthophosphate <=> Iminoaspartate + Glycerone phosphate (R04292, EC 2.5.1.72). Catalysed by quinolinate synthase: nadA (Q9L42_016805).
(3) Quinolinate <=> Nicotinate D-ribonucleotide. Nicotinate D-ribonucleotide + Diphosphate + CO2 <=> Quinolinate + 5-Phospho-alpha-D-ribose 1-diphosphate (R03348, EC 2.4.2.19). Catalysed by nicotinate-nucleotide pyrophosphorylase (carboxylating): nadC (Q9L42_003255).
(4) Nicotinate D-ribonucleotide <=> Deamino-NAD+. ATP + Nicotinate D-ribonucleotide <=> Diphosphate + Deamino-NAD+ (R03005, EC 2.7.7.18). Catalysed by nicotinate-nucleotide adenylyltransferase: nadD (Q9L42_016330).
(5) Deamino-NAD+ <=> NAD+. ATP + Deamino-NAD+ + L-Glutamine + H2O <=> AMP + Diphosphate + NAD+ + L-Glutamate (R00257, EC 6.3.5.1). Catalysed by NAD+ synthase (glutamine-hydrolysing): Q9L42_002375.

## Pantothenate biosynthesis, valine/L-aspartate => pantothenate (module M00119, complete in this genome)
(1) L-Valine <=> 3-Methyl-2-oxobutanoic acid. Reaction R01214 (Q9L42_002495), as in step 5 of module M00019.
(2) 3-Methyl-2-oxobutanoic acid <=> 2-Dehydropantoate. 5,10-Methylenetetrahydrofolate + 3-Methyl-2-oxobutanoic acid + H2O <=> Tetrahydrofolate + 2-Dehydropantoate (R01226, EC 2.1.2.11). Catalysed by 3-methyl-2-oxobutanoate hydroxymethyltransferase: panB (Q9L42_006805).
(3) 2-Dehydropantoate <=> (R)-Pantoate. (R)-Pantoate + NADP+ <=> 2-Dehydropantoate + NADPH + H+ (R02472, EC 1.1.1.169). Catalysed by 2-dehydropantoate 2-reductase: Q9L42_001450.
(4) New starting compound: L-Aspartate <=> beta-Alanine. L-Aspartate <=> beta-Alanine + CO2 (R00489, EC 4.1.1.11). Catalysed by aspartate 1-decarboxylase: panD (Q9L42_006820).
(5) (R)-Pantoate + beta-Alanine <=> Pantothenate. ATP + (R)-Pantoate + beta-Alanine <=> AMP + Diphosphate + Pantothenate (R02473, EC 6.3.2.1). Catalysed by pantoate--beta-alanine ligase: panC (Q9L42_006810).

## Coenzyme A biosynthesis, pantothenate => CoA (module M00120, complete in this genome)
(1) Pantothenate <=> D-4'-Phosphopantothenate. ATP + Pantothenate <=> ADP + D-4'-Phosphopantothenate (R03018, EC 2.7.1.33). Catalysed by type III pantothenate kinase: Q9L42_014315.
(2) D-4'-Phosphopantothenate <=> (R)-4'-Phosphopantothenoyl-L-cysteine. CTP + D-4'-Phosphopantothenate + L-Cysteine <=> CMP + Diphosphate + (R)-4'-Phosphopantothenoyl-L-cysteine (R04231, EC 6.3.2.5). Catalysed by phosphopantothenoylcysteine decarboxylase / phosphopantothenate---cysteine ligase: coaBC (Q9L42_006075).
(3) (R)-4'-Phosphopantothenoyl-L-cysteine <=> Pantetheine 4'-phosphate. (R)-4'-Phosphopantothenoyl-L-cysteine <=> Pantetheine 4'-phosphate + CO2 (R03269, EC 4.1.1.36). Catalysed by phosphopantothenoylcysteine decarboxylase / phosphopantothenate---cysteine ligase: coaBC.
(4) Pantetheine 4'-phosphate <=> Dephospho-CoA. ATP + Pantetheine 4'-phosphate <=> Diphosphate + Dephospho-CoA (R03035, EC 2.7.7.3). Catalysed by pantetheine-phosphate adenylyltransferase: coaD (Q9L42_007005).
(5) Dephospho-CoA <=> CoA. ATP + Dephospho-CoA <=> ADP + CoA (R00130, EC 2.7.1.24). Catalysed by dephospho-CoA kinase: coaE (Q9L42_006720).

## Biotin biosynthesis, pimeloyl-ACP/CoA => biotin (module M00123, complete in this genome)
(1) Pimeloyl-[acyl-carrier protein] <=> 8-Amino-7-oxononanoate. Pimeloyl-[acyl-carrier protein] + L-Alanine <=> 8-Amino-7-oxononanoate + Acyl-carrier protein + CO2 (R10124, EC 2.3.1.47). Catalysed by 8-amino-7-oxononanoate synthase: bioF (Q9L42_010350).
(2) New starting compound: Pimeloyl-CoA <=> 8-Amino-7-oxononanoate. Pimeloyl-CoA + L-Alanine <=> 8-Amino-7-oxononanoate + CoA + CO2 (R03210, EC 2.3.1.47). Catalysed by 8-amino-7-oxononanoate synthase: bioF.
(3) 8-Amino-7-oxononanoate <=> 7,8-Diaminononanoate. S-Adenosyl-L-methionine + 8-Amino-7-oxononanoate <=> S-Adenosyl-4-methylthio-2-oxobutanoate + 7,8-Diaminononanoate (R03231, EC 2.6.1.62). Catalysed by adenosylmethionine---8-amino-7-oxononanoate aminotransferase: bioA (Q9L42_003190).
(4) 7,8-Diaminononanoate <=> Dethiobiotin. ATP + 7,8-Diaminononanoate + CO2 <=> ADP + Orthophosphate + Dethiobiotin (R03182, EC 6.3.3.3). Catalysed by dethiobiotin synthetase: bioD (Q9L42_010365).
(5) Dethiobiotin <=> Biotin. Dethiobiotin + Sulfur donor + 2 S-Adenosyl-L-methionine + 2 e- + 2 H+ <=> Biotin + 2 L-Methionine + 2 5'-Deoxyadenosine (R01078, EC 2.8.1.6). Catalysed by biotin synthase: bioB (Q9L42_010345).

## Molybdenum cofactor biosynthesis, GTP => molybdenum cofactor (module M00880, complete in this genome)
(1) GTP <=> (8S)-3',8-Cyclo-7,8-dihydroguanosine 5'-triphosphate. GTP + S-Adenosyl-L-methionine + Reduced acceptor <=> (8S)-3',8-Cyclo-7,8-dihydroguanosine 5'-triphosphate + 5'-Deoxyadenosine + L-Methionine + Acceptor (R09394, EC 4.1.99.22). Catalysed by GTP 3',8-cyclase: moaA (Q9L42_009020).
(2) (8S)-3',8-Cyclo-7,8-dihydroguanosine 5'-triphosphate <=> Precursor Z. (8S)-3',8-Cyclo-7,8-dihydroguanosine 5'-triphosphate + H2O <=> Precursor Z + Diphosphate (R11372, EC 4.6.1.17). Catalysed by cyclic pyranopterin monophosphate synthase: moaC (Q9L42_008900).
(3) Precursor Z <=> Molybdopterin. Precursor Z + 2 Thiocarboxy-[sulfur-carrier protein] <=> Molybdopterin + 2 Sulfur-carrier protein (R09395, EC 2.8.1.12). Catalysed by molybdopterin synthase catalytic subunit: Q9L42_008910.
(4) Molybdopterin <=> Adenylated molybdopterin. ATP + Molybdopterin <=> Diphosphate + Adenylated molybdopterin (R09726, EC 2.7.7.75). Catalysed by molybdopterin adenylyltransferase: moaB (Q9L42_006200).
(5) Adenylated molybdopterin <=> Molybdoenzyme molybdenum cofactor. Adenylated molybdopterin + Molybdate <=> Molybdoenzyme molybdenum cofactor + AMP + H2O (R09735, EC 2.10.1.1). Catalysed by molybdopterin molybdotransferase: glp (Q9L42_011570), glp (Q9L42_012035).

## Adenine ribonucleotide biosynthesis, IMP => ADP,ATP (module M00049, complete in this genome)
(1) IMP <=> N6-(1,2-Dicarboxyethyl)-AMP. GTP + IMP + L-Aspartate <=> GDP + Orthophosphate + N6-(1,2-Dicarboxyethyl)-AMP (R01135, EC 6.3.4.4). Catalysed by adenylosuccinate synthase: Q9L42_016665.
(2) N6-(1,2-Dicarboxyethyl)-AMP <=> AMP. N6-(1,2-Dicarboxyethyl)-AMP <=> Fumarate + AMP (R01083, EC 4.3.2.2). Catalysed by adenylosuccinate lyase: purB.
(3) AMP <=> ADP. ATP + AMP <=> 2 ADP (R00127, EC 2.7.4.3). Catalysed by adenylate kinase: adk (Q9L42_019865).
